# Degradation of aromatic compounds - Mycobacterium tuberculosis RGTB423
KEGG pathway mti01220
Organism: Mycobacterium tuberculosis RGTB423 (Prokaryotes > Bacteria > Actinomycetota > Mycobacterium)
The steps and any description are KEGG's general ones. This genome's genes are matched to them by orthology.
Only part of this genome's gene assignments is listed here.
Class: Pathway map

Microorganisms are known to be capable of degrading diverse chemical substances including man-made chemicals in the environment that are mostly aromatic compounds. This diagram illustrates combination patterns of reaction modules for biodegradation of aromatic compounds, consisting of three main types of ring dihydroxylation modules, followed by meta- or ortho-cleavage modules, together with an optional preprocessing module for converting methyl group to carboxyl group on the aromatic ring.

## Reactions
* 2-Hydroxy-2,4-pentadienoate => 4-Hydroxy-2-oxopentanoate. 2-Hydroxy-2,4-pentadienoate + H2O <=> 4-Hydroxy-2-oxopentanoate (R02601, EC 4.2.1.80). Catalysed by 2-keto-4-pentenoate hydratase: MRGA423_22340.
* Acetaldehyde => Acetyl-CoA. Acetaldehyde + CoA + NAD+ <=> Acetyl-CoA + NADH + H+ (R00228, EC 1.2.1.10). Catalysed by acetaldehyde dehydrogenase: MRGA423_22335.
* trans-Cinnamate => cis-3-(3-Carboxyethenyl)-3,5-cyclohexadiene-1,2-diol. trans-Cinnamate + Oxygen + NADH + H+ <=> cis-3-(3-Carboxyethenyl)-3,5-cyclohexadiene-1,2-diol + NAD+ (R06783, EC 1.14.12.19). Catalysed by 3-phenylpropionate/trans-cinnamate dioxygenase ferredoxin reductase component: MRGA423_11670.
* 2-Carboxy-2,5-dihydro-5-oxofuran-2-acetate => 2-Oxo-2,3-dihydrofuran-5-acetate. 2-Carboxy-2,5-dihydro-5-oxofuran-2-acetate <=> 2-Oxo-2,3-dihydrofuran-5-acetate + CO2 (R03470, EC 4.1.1.44). Catalysed by 4-carboxymuconolactone decarboxylase: MRGA423_04810.
* 3,4-Dihydroxy-9,10-secoandrosta-1,3,5(10)-triene-9,17-dione => 3-Hydroxy-5,9,17-trioxo-4,5:9,10-disecoandrosta-1(10),2-dien-4-oate. 3,4-Dihydroxy-9,10-secoandrosta-1,3,5(10)-triene-9,17-dione + Oxygen <=> 3-Hydroxy-5,9,17-trioxo-4,5:9,10-disecoandrosta-1(10),2-dien-4-oate (R04597, EC 1.13.11.25). Catalysed by 3,4-dihydroxy-9,10-secoandrosta-1,3,5(10)-triene-9,17-dione 4,5-dioxygenase: MRGA423_22550.
* 3-Hydroxy-5,9,17-trioxo-4,5:9,10-disecoandrosta-1(10),2-dien-4-oate => 3-[(3aS,4S,7aS)-7a-Methyl-1,5-dioxo-octahydro-1H-inden-4-yl]propanoate. 3-Hydroxy-5,9,17-trioxo-4,5:9,10-disecoandrosta-1(10),2-dien-4-oate + H2O <=> 3-[(3aS,4S,7aS)-7a-Methyl-1,5-dioxo-octahydro-1H-inden-4-yl]propanoate + (2Z,4Z)-2-Hydroxyhexa-2,4-dienoate (R09883, EC 3.7.1.17). Catalysed by 4,5:9,10-diseco-3-hydroxy-5,9,17-trioxoandrosta-1(10),2-diene-4-oate hydrolase: MRGA423_22555.
* Phenylpropanoate => cis-3-(Carboxy-ethyl)-3,5-cyclo-hexadiene-1,2-diol. Phenylpropanoate + Oxygen + NADH + H+ <=> cis-3-(Carboxy-ethyl)-3,5-cyclo-hexadiene-1,2-diol + NAD+ (R06782, EC 1.14.12.19). Catalysed by 3-phenylpropionate/trans-cinnamate dioxygenase ferredoxin reductase component: MRGA423_11670.
* 1-Hydroxymethylnaphthalene => 1-Naphthaldehyde. 1-Hydroxymethylnaphthalene + NAD+ <=> 1-Naphthaldehyde + NADH + H+ (R06917, EC 1.1.1.1). Catalysed by alcohol dehydrogenase, propanol-preferring: MRGA423_11625.
* (2-Naphthyl)methanol => 2-Naphthaldehyde. (2-Naphthyl)methanol + NAD+ <=> 2-Naphthaldehyde + NADH + H+ (R06927, EC 1.1.1.1). Catalysed by alcohol dehydrogenase, propanol-preferring: MRGA423_11625.
